Polyketide sugar unit biosynthesis in Sphingobium japonicum (strain NBRC 101211 / UT26S)
Subsystem of Path2Models BMID000000140570, a genome-scale metabolic model of Sphingobium japonicum (strain NBRC 101211 / UT26S). It holds 4 reactions and 5 genes.
The model assigns no subsystems; reactions are grouped by the KEGG pathway of their KEGG reaction, so a group may be only a fragment of its pathway. Arrows are two-way because the pipeline did not curate directions.

- H(+) + dTDP-4-dehydro-6-deoxy-L-mannose(2-) + NADPH ⇌ NADP(+) + dTDP-6-deoxy-beta-L-mannose in the intracellular. dTDP-6-deoxy-L-talose:NADP+ 4-oxidoreductase (EC 1.1.1.133, 1.1.1.134), encoded by SJA_C2_00230 or MetaCyc_GHEL_3609_MONOMER.
- dTDP-4-dehydro-6-deoxy-L-mannose(2-) ⇌ dTDP-4-dehydro-6-deoxy-alpha-D-glucose in the intracellular. dTDP-4-dehydro-6-deoxy-D-glucose 3,5-epimerase (EC 5.1.3.13), no gene assigned.
- H2O + dTDP-4-dehydro-6-deoxy-alpha-D-glucose ⇌ dTDP-alpha-D-glucose in the intracellular. dTDPglucose 4,6-hydro-lyase (EC 4.2.1.46), encoded by SJA_C1_11210 or MetaCyc_GHEL_1133_MONOMER or MetaCyc_GHEL_1138_MONOMER.
- H(+) + diphosphate(3-) + dTDP-alpha-D-glucose ⇌ H(+) + dTTP(3-) + alpha-D-glucose 1-phosphate(2-) in the intracellular. dTTP:alpha-D-glucose-1-phosphate thymidylyltransferase (EC 2.7.7.24, 2.7.7.33), no gene assigned.

Genes: SJA_C2_00230, MetaCyc_GHEL_3609_MONOMER, SJA_C1_11210, MetaCyc_GHEL_1133_MONOMER, MetaCyc_GHEL_1138_MONOMER